Glycolysis/gluconeogenesis in Staphylococcus aureus M1256
Subsystem of AGORA2 Staphylococcus aureus M1256, a genome-scale metabolic model of Staphylococcus aureus M1256, version 2.01. It holds 32 reactions and 32 genes.

- H2O + Salicin 6-phosphate -> 2-(Hydroxymethyl)phenol + D-Glucose 6-phosphate in the cytosol. 6-phospho-beta-glucosidase (EC 3.2.1.86), encoded by WWG_RS04970.
- D-Glucose 6-phosphate <-> beta-D-glucose 6-phosphate in the cytosol. alpha-D-Glucose 6-phosphate ketol-isomerase (EC 5.3.1.9), encoded by WWG_RS15020.
- beta-D-glucose 6-phosphate <-> D-Fructose 6-phosphate in the cytosol. beta-D-Glucose 6-phosphate ketol-isomerase (EC 5.3.1.9), encoded by WWG_RS15020.
- ATP + D-Fructose 6-phosphate -> ADP + D-Fructose 1,6-bisphosphate + H+ in the cytosol. Phosphofructokinase (EC 2.7.1.11), encoded by 1169271.3.1486_22.peg.
- D-Fructose 1,6-bisphosphate <-> Dihydroxyacetone phosphate + Glyceraldehyde 3-phosphate in the cytosol. Fructose-Bisphosphate Aldolase (EC 4.1.2.13), encoded by 1169271.3.1033_5.peg or 1169271.3.543_4.peg.
- Dihydroxyacetone phosphate <-> Glyceraldehyde 3-phosphate in the cytosol. Triose-Phosphate Isomerase (EC 5.3.1.1), encoded by 1169271.3.2339_45.peg.
- Glyceraldehyde 3-phosphate + NAD+ + phosphate <-> 3-Phospho-D-glyceroyl phosphate + H+ + NADH in the cytosol. Glyceraldehyde-3-Phosphate Dehydrogenase (EC 1.2.1.12, 1.2.1.59), no gene assigned.
- 3-Phospho-D-glyceroyl phosphate + H2O -> 3-Phospho-D-glycerate + H+ + phosphate in the cytosol. Acylphosphatase (EC 3.6.1.7), encoded by WWG_RS12700.
- 3-Phospho-D-glycerate + ATP <-> 3-Phospho-D-glyceroyl phosphate + ADP in the cytosol. Phosphoglycerate Kinase (EC 2.7.2.3), encoded by 1169271.3.2340_30.peg.
- D-Glycerate 2-phosphate <-> 3-Phospho-D-glycerate in the cytosol. Phosphoglycerate Mutase (EC 5.4.2.1, 5.4.2.11, 5.4.2.12), encoded by 1169271.3.2338_34.peg or 1169271.3.741_33.peg.
- D-Fructose 1,6-bisphosphate + H2O -> D-Fructose 6-phosphate + phosphate in the cytosol. Fructose-Bisphosphatase (EC 3.1.3.11), encoded by 1169271.3.651_9.peg.
- D-Glucose 6-phosphate <-> D-Fructose 6-phosphate in the cytosol. Glucose-6-Phosphate Isomerase (EC 5.3.1.9), encoded by 1169271.3.2245_27.peg.
- D-Glucose 1-phosphate <-> D-Glucose 6-phosphate in the cytosol. Phosphoglucomutase (EC 5.4.2.2, 5.4.2.5, 5.4.2.8), no gene assigned.
- H2O + Salicin 6-phosphate -> 2-(Hydroxymethyl)phenol + beta-D-glucose 6-phosphate in the cytosol. Salicin 6 phosphate glucohydrolase (EC 3.2.1.86), encoded by WWG_RS04970.
- Arbutin 6-phosphate + H2O -> D-Glucose 6-phosphate + Hydroquinone in the cytosol. Arbutin 6-phosphate glucohydrolase (EC 3.2.1.86), encoded by WWG_RS04970.
- Arbutin 6-phosphate + H2O -> beta-D-glucose 6-phosphate + Hydroquinone in the cytosol. Arbutin 6-phosphate glucohydrolase (EC 3.2.1.86), encoded by WWG_RS04970.
- Ethanol + NAD+ <-> Acetaldehyde + H+ + NADH in the cytosol. alcohol dehydrogenase (ethanol) (EC 1.1.1.1, 1.1.1.71), encoded by WWG_RS17060 or WWG_RS05510 or WWG_RS16470.
- Acetaldehyde + H2O + NAD+ -> Acetate + 2 H+ + NADH in the cytosol. Aldehyde Dehydrogenase (Acetaldehyde, NAD) (EC 1.2.1.3, 1.2.1.5), encoded by WWG_RS10020 or WWG_RS08975.
- Acetate + ATP + CoA -> Acetyl-CoA + AMP + Diphosphate in the cytosol. Acetyl Coenzyme A Synthetase (EC 6.2.1.1), encoded by WWG_RS11170.
- S-Acetyldihydrolipoamide + CoA <-> Acetyl-CoA + dihydrolipoamide in the cytosol. pyruvate dehydrogenase (dihydrolipoamide) reversible (EC 2.3.1.12), encoded by WWG_RS14315.
- dihydrolipoamide + NAD+ -> H+ + lipoamide + NADH in the cytosol. pyruvate dehydrogenase (dihydrolipoamide dehydrogenase) (EC 1.8.1.4), encoded by WWG_RS12170 or WWG_RS14310 or WWG_RS16525.
- Acetaldehyde + Thiamine diphosphate <-> Hydroxy ethyl Thiamin diphosphate in the cytosol. Thiamin diphosphate carboxylase, encoded by WWG_RS05315.
- D-Glyceraldehyde + H2O + NAD+ -> D-glycerate + 2 H+ + NADH in the cytosol. aldehyde dehydrogenase D glyceraldehyde NAD, encoded by WWG_RS10020 or WWG_RS08975.
- 6-Phospho-beta-D-glucosyl-(1,4)-D-glucose + H2O -> D-Glucose 6-phosphate + D-glucose in the cytosol. 6-phospho-beta-glucosidase (EC 3.2.1.86), encoded by WWG_RS04970.
- beta D-glucose <-> D-glucose in the cytosol. aldose 1-epimerase (glucose), reversible (EC 5.1.3.3), encoded by WWG_RS07915.
- ATP + D-glucose -> ADP + D-Glucose 6-phosphate + H+ in the cytosol. Hexokinase (D-Glucose:ATP) (EC 2.7.1.1, 2.7.1.2), encoded by WWG_RS12030.
- D-Glycerate 2-phosphate <-> H2O + Phosphoenolpyruvate in the cytosol. Enolase (EC 4.2.1.11), encoded by 1169271.3.2337_3.peg.
- ADP + H+ + Phosphoenolpyruvate -> ATP + Pyruvate in the cytosol. Pyruvate Kinase (EC 2.7.1.40), encoded by 1169271.3.1487_36.peg.
- L-lactate + NAD+ <-> H+ + NADH + Pyruvate in the cytosol. L-Lactate Dehydrogenase (EC 1.1.1.27), encoded by WWG_RS06615 or WWG_RS05095.
- ATP + D-Fructose 1-phosphate -> ADP + D-Fructose 1,6-bisphosphate + H+ in the cytosol. fructose-1-phosphate kinase (EC 2.7.1.56), encoded by WWG_RS08605 and WWG_RS15860.
- ATP + beta D-glucose -> ADP + beta-D-glucose 6-phosphate + H+ in the cytosol. ATPD-glucose 6-phosphotransferase (EC 2.7.1.1), encoded by WWG_RS12030.
- ATP + D-Tagatose 6-phosphate -> ADP + H+ + D-Tagatose 1,6-biphosphate in the cytosol. Phosphofructokinase (EC 2.7.1.11), encoded by (WWG_RS15860 and WWG_RS08605) or WWG_RS11335.

Genes: WWG_RS04970, WWG_RS11170, WWG_RS12700, WWG_RS17060, WWG_RS05510, WWG_RS16470, WWG_RS10020, WWG_RS08975, 1169271.3.2337_3.peg, 1169271.3.1033_5.peg, 1169271.3.543_4.peg, 1169271.3.651_9.peg, WWG_RS08605, WWG_RS15860, WWG_RS15020, WWG_RS07915, WWG_RS12030, WWG_RS06615, WWG_RS05095, WWG_RS14315, WWG_RS12170, WWG_RS14310, WWG_RS16525, 1169271.3.1486_22.peg, WWG_RS11335, 1169271.3.2245_27.peg, 1169271.3.2340_30.peg, 1169271.3.2338_34.peg, 1169271.3.741_33.peg, 1169271.3.1487_36.peg, WWG_RS05315, 1169271.3.2339_45.peg